Path2Models BMID000000140381: Synthesis and degradation of ketone bodies
Organism: Leptothrix cholodnii (strain ATCC 51168 / LMG 8142 / SP-6)
4 reactions and 14 genes.
The model assigns no subsystems; reactions are grouped by the KEGG pathway of their KEGG reaction, so a group may be only a fragment of its pathway. Arrows are two-way because the pipeline did not curate directions.

1. (R)-3-Hydroxybutanoate:NAD+ oxidoreductase (MNXR943_i), EC 1.1.1.30
   (R)-3-hydroxybutanoate + NAD(+) <-> H(+) + NADH(2-) + acetoacetate  (intracellular)
   Genes: Lcho_1897 or MetaCyc_GHYL_1924_MONOMER

2. (S)-3-hydroxy-3-methylglutaryl-CoA acetoacetate-lyase (acetyl-CoA-forming) (MNXR2984_i), EC 4.1.3.4
   acetoacetate + acetyl-CoA(4-) <-> (3S)-3-hydroxy-3-methylglutaryl-CoA(5-)  (intracellular)
   Genes: Lcho_0036 or Lcho_0438 or Lcho_0445 or Lcho_2115

3. succinyl-CoA:acetoacetate CoA-transferase (MNXR3946_i), EC 2.8.3.5
   acetoacetate + succinyl-CoA(5-) <-> acetoacetyl-CoA(4-) + succinate(2-)  (intracellular)
   Genes: Lcho_1983 or Lcho_1984

4. Acetyl-CoA:acetyl-CoA C-acetyltransferase (MNXR341_i), EC 2.3.1.16, 2.3.1.9
   CoA + acetoacetyl-CoA(4-) <-> 2 acetyl-CoA(4-)  (intracellular)
   Genes: Lcho_0040 or Lcho_1198 or Lcho_2086 or Lcho_2370 or Lcho_3854 or Lcho_4205

Genes: Lcho_0040, Lcho_1198, Lcho_2086, Lcho_2370, Lcho_3854, Lcho_4205, Lcho_0036, Lcho_0438, Lcho_0445, Lcho_2115, Lcho_1897, MetaCyc_GHYL_1924_MONOMER, Lcho_1983, Lcho_1984